One subsystem of 74426.49 (emmamglass/PATHGENN), a genome-scale metabolic model of Collinsella aerofaciens: 4 reactions and 3 genes.
The model file names no subsystems; reactions are grouped by the subsystem or pathway that their identifiers have in BiGG, VMH, KEGG or MetaCyc, so a group may be only a fragment of its pathway.
The model names genes by KEGG entries, such as stre:GZL_00903. These are probably homologs, not this organism's own genes.

reaction | equation | compartment | EC | gene rule | PMID
4-Hydroxy-4-Methyl-2-Oxoglutarate Pyruvate-Lyase (Pyruvate-Forming) | Parapyruvate ⇌ 2 Pyruvate | cytosol | 4.1.3.17 | stre:GZL_00903 | -
4-Carboxy-4-Hydroxy-2-Oxoadipate Oxaloacetate-Lyase (Pyruvate-Forming) | 4-Carboxy-4-hydroxy-2-oxoadipate ⇌ Pyruvate + Oxaloacetate | cytosol | 4.1.3.17 | stre:GZL_00903 | -
4-Carboxymuconolactone carboxy-lyase | 4-Carboxymuconolactone + H+ → 3-oxoadipate-enol-lactone + CO2 | cytosol | 4.1.1.44 | caer:CSV91_00035 | -
4-Carboxymethylbut-3-en-4-olide enol-lactonohydrolase | 3-oxoadipate-enol-lactone + H2O ⇌ 3-Oxoadipate + H+ | cytosol | 3.1.1.24 | rrz:CS378_04835 | -

Genes: stre:GZL_00903, caer:CSV91_00035, rrz:CS378_04835

Subsystem: Benzoate degradation